Pathway: Glyoxylate and dicarboxylate metabolism - Pectobacterium parmentieri SCC3193
KEGG pathway pec00630
Organism: Pectobacterium parmentieri SCC3193 (Prokaryotes > Bacteria > Enterobacteria > Pectobacterium)
Genes are placed on KEGG's reference pathway by orthology. The organism may not use every step.
Class: Metabolism > Carbohydrate metabolism

Glyoxylate cycle (module M00012, complete in this genome):
(1) Acetyl-CoA + Oxaloacetate <=> Citrate. Citrate + CoA <=> Acetyl-CoA + H2O + Oxaloacetate (R00351, EC 2.3.3.1). Catalysed by citrate synthase: W5S_4244, W5S_3096.
(2) Citrate <=> cis-Aconitate. Citrate <=> cis-Aconitate + H2O (R01325, EC 4.2.1.3). Catalysed by aconitate hydratase: W5S_2627; aconitate hydratase 2 / 2-methylisocitrate dehydratase: W5S_3880.
(3) cis-Aconitate <=> Isocitrate. Isocitrate <=> cis-Aconitate + H2O (R01900, EC 4.2.1.3). Catalysed by aconitate hydratase: W5S_2627; aconitate hydratase 2 / 2-methylisocitrate dehydratase: W5S_3880.
(4) Isocitrate => Glyoxylate. Isocitrate <=> Succinate + Glyoxylate (R00479, EC 4.1.3.1). Catalysed by isocitrate/methylisocitrate lyase: W5S_4113.
(5) Acetyl-CoA + Glyoxylate <=> (S)-Malate. (S)-Malate + CoA <=> Acetyl-CoA + H2O + Glyoxylate (R00472, EC 2.3.3.9). Catalysed by malate synthase: W5S_4114.
(6) (S)-Malate <=> Oxaloacetate. (S)-Malate + NAD+ <=> Oxaloacetate + NADH + H+ (R00342, EC 1.1.1.37). Catalysed by malate dehydrogenase: W5S_0689.

Further reactions:
Acetyl-CoA => Acetoacetyl-CoA. 2 Acetyl-CoA <=> CoA + Acetoacetyl-CoA (R00238, EC 2.3.1.9). Catalysed by acetyl-CoA C-acetyltransferase: W5S_3169.
2-Phosphoglycolate => Glycolate. 2-Phosphoglycolate + H2O <=> Glycolate + Orthophosphate (R01334, EC 3.1.3.18). Catalysed by phosphoglycolate phosphatase: W5S_2509, W5S_4213.
Glycine => L-Serine. 5,10-Methylenetetrahydrofolate + Glycine + H2O <=> Tetrahydrofolate + L-Serine (R00945, EC 2.1.2.1). Catalysed by glycine hydroxymethyltransferase: W5S_4175, W5S_1141.
Hydroxypyruvate => D-Glycerate. D-Glycerate + NAD+ <=> Hydroxypyruvate + NADH + H+ (R01388, EC 1.1.1.29, 1.1.1.81). Catalysed by glycerate dehydrogenase: W5S_1877; glyoxylate/hydroxypyruvate/2-ketogluconate reductase: W5S_4633.
Hydroxypyruvate => D-Glycerate. D-Glycerate + NADP+ <=> Hydroxypyruvate + NADPH + H+ (R01392, EC 1.1.1.79, 1.1.1.81). Catalysed by glyoxylate/hydroxypyruvate/2-ketogluconate reductase: W5S_4633.
Glycine => Ammonia. Glycine + Tetrahydrofolate + NAD+ <=> 5,10-Methylenetetrahydrofolate + Ammonia + CO2 + NADH + H+ (R01221, EC 1.4.1.27). Catalysed by glycine cleavage system P protein (glycine dehydrogenase): W5S_0746; dihydrolipoyl dehydrogenase: W5S_3892; glycine cleavage system T protein (aminomethyltransferase): W5S_0744; glycine cleavage system H protein: W5S_0745.
Glycolaldehyde <=> Glycolate. Glycolaldehyde + NAD+ + H2O <=> Glycolate + NADH + H+ (R01333, EC 1.2.1.21). Catalysed by lactaldehyde dehydrogenase / glycolaldehyde dehydrogenase: W5S_4594.
Glycolate <=> Glyoxylate. Glycolate + NADP+ <=> Glyoxylate + NADPH + H+ (R00465, EC 1.1.1.79). Catalysed by glyoxylate/hydroxypyruvate/2-ketogluconate reductase: W5S_4633.
Glycolate <=> Glyoxylate. Glycolate + NAD+ <=> Glyoxylate + NADH + H+ (R00717, EC 1.1.1.29). Catalysed by glycerate dehydrogenase: W5S_1877.
L-Glutamate => L-Glutamine. ATP + L-Glutamate + Ammonia <=> ADP + Orthophosphate + L-Glutamine (R00253, EC 6.3.1.2). Catalysed by glutamine synthetase: W5S_4685.
D-Glycerate <=> 2-Hydroxy-3-oxopropanoate. D-Glycerate + NAD+ <=> 2-Hydroxy-3-oxopropanoate + NADH + H+ (R01745, EC 1.1.1.60). Catalysed by 2-hydroxy-3-oxopropionate reductase: W5S_3690.
D-Glycerate <=> 2-Hydroxy-3-oxopropanoate. D-Glycerate + NADP+ <=> 2-Hydroxy-3-oxopropanoate + NADPH + H+ (R01747, EC 1.1.1.60). Catalysed by 2-hydroxy-3-oxopropionate reductase: W5S_3690.
D-Glycerate => 2-Phospho-D-glycerate. D-Glycerate + ATP <=> 2-Phospho-D-glycerate + ADP (R08572, EC 2.7.1.165). Catalysed by glycerate 2-kinase: W5S_3758, W5S_3688.
Acetate => Acetyl-CoA. ATP + Acetate + CoA <=> AMP + Diphosphate + Acetyl-CoA (R00235, EC 6.2.1.1). Catalysed by acetyl-CoA synthetase: W5S_0805.
4-Hydroxy-2-oxoglutarate <=> Pyruvate + Glyoxylate (R00470, EC 4.1.3.42). Catalysed by 2-dehydro-3-deoxyphosphogluconate aldolase / (4S)-4-hydroxy-2-oxoglutarate aldolase: W5S_2062.
N-Formylderivatives => Formate. N-Formyl-L-glutamate + H2O <=> Formate + L-Glutamate (R00525, EC 3.5.1.68). Catalysed by N-formylglutamate deformylase: W5S_4736.
N-Formylderivatives => Formate. 10-Formyltetrahydrofolate + H2O <=> Formate + Tetrahydrofolate (R00944, EC 3.5.1.10). Catalysed by formyltetrahydrofolate deformylase: W5S_2221.
Ethylene glycol <=> Glycolaldehyde. Ethylene glycol + NAD+ <=> Glycolaldehyde + NADH + H+ (R01781, EC 1.1.1.77). Catalysed by lactaldehyde reductase: W5S_0743.

Modules complete in this genome:
Glyoxylate cycle (M00012)
Glycine cleavage system (M00621)
